Lactobacillus plantarum strain RI-405 (Tjmoutinho/Lactobacillus): Taurine and hypotaurine metabolism
Organism: Lactiplantibacillus plantarum
3 reactions and 5 genes.
The model file names no subsystems; reactions are grouped by the subsystem or pathway that their identifiers have in BiGG, VMH, KEGG or MetaCyc, so a group may be only a fragment of its pathway.

- ATP + Acetate <-> ADP + Acetylphosphate in the cytosol. ATP:acetate phosphotransferase (EC 2.7.2.1, 2.7.2.15), encoded by 1590_._363_._peg_._2158 or 1590_._363_._peg_._2564 or 1590_._363_._peg_._2900.
- Phosphate + Acetyl-CoA <-> CoA + Acetylphosphate in the cytosol. acetyl-CoA:phosphate acetyltransferase (EC 2.3.1.8), encoded by 1590_._363_._peg_._483.
- L-Arginine + Taurine <-> Ornithine + Taurocyamine in the cytosol. L-arginine:taurine amidinotransferase (EC 2.1.4.1), encoded by 1590_._363_._peg_._856.

Genes: 1590_._363_._peg_._2158, 1590_._363_._peg_._2564, 1590_._363_._peg_._2900, 1590_._363_._peg_._856, 1590_._363_._peg_._483